Aminobenzoate degradation in Rhodopseudomonas palustris CGA009
Subsystem of Rhodopseudomonas_palustris_CGA009_SEED_model (yms-xjtu/gsmmv1), a genome-scale metabolic model of Rhodopseudomonas palustris CGA009. It holds 4 reactions and 4 genes.
The model file names no subsystems; reactions are grouped by the subsystem or pathway that their identifiers have in BiGG, VMH, KEGG or MetaCyc, so a group may be only a fragment of its pathway.

1. rxn03882 (rxn03882_c0), EC 6.4.1.-
   Phosphate + 2 H+ + 4-Hydroxybenzoate -> H2O + CO2 + Phenylphosphate  (cytosol_0)
   Genes: TX73_RS12930

2. 4-Nitrophenyl phosphate phosphohydrolase (rxn02166_c0), EC 3.1.3.1, 3.1.3.2, 3.1.3.41
   H2O + 4-Nitrophenyl phosphate <-> Phosphate + PNP  (cytosol_0)
   Genes: TX73_RS21385 or TX73_RS23065 or TX73_RS02030

3. vanillate:oxygen oxidoreductase (demethylating) (rxn03586_c0), EC 1.14.13.82
   NADH + O2 + H+ + Vanillate -> H2O + NAD + Formaldehyde + Protocatechuate  (cytosol_0)
   Genes: unknown gene

4. Phenylphosphate synthase (rxn12009_c0), EC 2.7.9.-
   H2O + ATP + Phenol -> Phosphate + AMP + 2 H+ + Phenylphosphate  (cytosol_0)
   Genes: unknown gene